One subsystem of AGORA2 Klebsiella pneumoniae KP 11, a genome-scale metabolic model of Klebsiella pneumoniae KP 11, version 2.01: 15 reactions and 4 genes.
Reactions are grouped by the subsystem they have in other AGORA2 strains.

- 5-Aminosalicylic Acid (Mesalamine) + Acetyl-CoA -> N-Acetyl-5-Aminosalicylic Acid + CoA in the cytoplasm. 5-aminosalicylic acid acetylation, encoded by 1284834.3.3835_48.peg.
- O2 [periplasm] + R788 (Fostamatinib) [periplasm] -> CO2 [periplasm] + H+ [cytoplasm] + phosphate [cytoplasm] + R406 [periplasm]. Glycerone Phosphate Phosphohydrolase (Fostamatinib), periplasmatic, no gene assigned.
- Chloramphenicol [periplasm] + H+ [cytoplasm] + NADPH [cytoplasm] <-> H2O [cytoplasm] + NADP+ [cytoplasm] + Nitrosochloramphenicol [periplasm]. Chloramphenicol Microbiota nitroreduction, periplasmatic, no gene assigned.
- 4 H+ [cytoplasm] + 0.5 O2 [cytoplasm] + Ubiquinol-8 [cytoplasm] -> H2O [cytoplasm] + 4 H+ [periplasm] + Ubiquinone-8 [cytoplasm]. Cytochrome Cbb3 oxidase (Ubiquinol), periplasmatic, no gene assigned.
- Clonazepam [periplasm] + 3 H+ [cytoplasm] + 3 NADPH [cytoplasm] <-> 7-Aminoclonazepam [periplasm] + 2 H2O [cytoplasm] + 3 NADP+ [cytoplasm]. Clonazepam Microbiota nitroreduction, periplasmatic, no gene assigned.
- 5-Fluorocytosine + H2O + H+ -> 5-Fluorouracil + Ammonium in the cytoplasm. Cytosine Deaminase (5-Fluorocytosine), encoded by 1284834.3.3693.peg or 1284834.3.4394.peg or 1284834.3.971.peg.
- ATP [cytoplasm] + H2O [cytoplasm] + potassium [periplasm] -> ADP [cytoplasm] + H+ [periplasm] + potassium [cytoplasm] + phosphate [cytoplasm]. H+/K+ Gastric/Non-Gastric P-ATPase And ABC ATPase, periplasmatic (EC 3.6.3.10, 3.6.3.12), no gene assigned.
- Acetyl-CoA + Isoniazid <-> N-Acetylisoniazid + CoA in the cytoplasm. 5-aminosalicylic acid acetylation, encoded by 1284834.3.3835_48.peg.
- 2 H2O + Kestose (2 fru, 1 glc inulin-type fructo-oligosaccharide) -> 2 D-Fructose + D-glucose in the periplasm. Beta-2-1 fructan degradation, extracellular, periplasmatic, no gene assigned.
- 4 H2O + Kestopentaose (4 fru, 1 glc inulin-type fructo-oligosaccharide) -> 4 D-Fructose + D-glucose in the periplasm. Beta-2-1 fructan degradation, extracellular, periplasmatic, no gene assigned.
- 3 H2O + Kestotetraose (3 fru, 1 glc inulin-type fructo-oligosaccharide) -> 3 D-Fructose + D-glucose in the periplasm. Beta-2-1 fructan degradation, extracellular, periplasmatic, no gene assigned.
- 3 H+ [periplasm] + 3 NADPH [cytoplasm] + Nitrazepam, Benzalin, Neozepam [periplasm] <-> 7-Amino Nitrozepam [periplasm] + 2 H2O [periplasm] + 3 NADP+ [cytoplasm]. Nitrazepam Microbiota nitroreduction, periplasmatic, no gene assigned.
- 2-Demethylmenaquinol 8 [cytoplasm] + selenate [periplasm] -> 2-Demethylmenaquinone 8 [cytoplasm] + H2O [periplasm] + selenite [periplasm]. Selenate reductase (2-demethylmenaquinone), periplasmatic, no gene assigned.
- Menaquinol 8 [cytoplasm] + selenate [periplasm] -> H2O [periplasm] + Menaquinone 8 [cytoplasm] + selenite [periplasm]. Selenate reductase (Menaquinol), periplasmatic, no gene assigned.
- 2 H+ [periplasm] + NADH [cytoplasm] + NADP+ [cytoplasm] -> 2 H+ [cytoplasm] + NAD+ [cytoplasm] + NADPH [cytoplasm]. NAD(P) transhydrogenase, periplasmatic (EC 1.6.1.1), no gene assigned.

Genes: 1284834.3.3835_48.peg, 1284834.3.3693.peg, 1284834.3.4394.peg, 1284834.3.971.peg

Subsystem: Drug metabolism